Model Exported from COBRA Toolbox (hongzhonglu/yeast_GEM_multi_omics_analysis), a genome-scale metabolic model of Saccharomyces cerevisiae S288C: subsystems with one or two reactions

1. acetaldehyde condensation
   2 acetaldehyde → (R)-acetoin  (cytoplasm)
   Genes: PDC6 [YGR087C] or PDC1 [YLR044C] or PDC5 [YLR134W]
2. Acetoacetate:CoA ligase (AMP-forming)
   ATP + CoA + acetoacetate → acetoacetyl-CoA + AMP + diphosphate  (cytoplasm)
Subsystem: Butanoate metabolism

1. carnitine O-acetyltransferase
   (R)-carnitine + acetyl-CoA → CoA + O-acetylcarnitine  (cytoplasm)
   Genes: CAT2 [YML042W]
2. carnitine O-acetyltransferase
   CoA + O-acetylcarnitine → (R)-carnitine + acetyl-CoA  (cytoplasm)
   Genes: CAT2 [YML042W]
Subsystem: Carnitine metabolism

1. methylglyoxal synthase
   dihydroxyacetone phosphate → methylglyoxal + phosphate  (cytoplasm)
Subsystem: Propanoate metabolism

1. superoxide:superoxide oxidoreductase
   2 H+ + 2 superoxide → hydrogen peroxide + oxygen  (cytoplasm)
   Genes: SOD2 [YHR008C]
   Note: added after new annotation (PR #142) | rxnDirection curated (PR #227)
2. superoxide:superoxide oxidoreductase
   2 H+ + 2 superoxide → hydrogen peroxide + oxygen  (cytoplasm)
   Genes: SOD1 [YJR104C]
   Note: added after new annotation (PR #142) | rxnDirection curated (PR #227)
Subsystem: Superoxide metabolism

1. Zinc transporter YKE4
   Zn(2+) (s_4026) ⇌ Zn(2+) (s_4027)  (cytoplasm)
   Genes: ZRC1 [YMR243C] or COT1 [YOR316C]
   Note: added after new annotation (PR #142)
Subsystem: Transport [m, v]

1. ATP:L-threonyl,bicarbonate adenylyltransferase
   ATP + bicarbonate + L-threonine → diphosphate + H2O + L-Threonylcarbamoyladenylate  (cytoplasm)
   Genes: SUA5 [YGL169W]
   Note: added after new annotation (PR #142)
Subsystem: Threonylcarbamoyladenosine metabolism

1. octanoyl-[acp]:protein N6-octanoyltransferase
   octanoyl-ACP + Apoprotein ⇌ ACP1 + Protein N6-(octanoyl)lysine  (cytoplasm)
   Genes: LIP2 [YLR239C]
   Note: added after new annotation (PR #142)
2. lipoyl-[acp]:protein N6-lipoyltransferase
   Apoprotein + Lipoyl-[acp] ⇌ ACP1 + Protein N6-(lipoyl)lysine  (cytoplasm)
   Genes: LIP2 [YLR239C]
   Note: added after new annotation (PR #142)
Subsystem: Lipoic acid metabolism

1. alkaline phosphatase
   H2O + cysteamine S-phosphate → phosphate + cysteamine  (cytoplasm)
2. Cysteamine:oxygen oxidoreductase
   oxygen + cysteamine → H+ + hypotaurine  (cytoplasm)
Subsystem: Taurine and hypotaurine metabolism